Cofactor and Prosthetic Group Biosynthesis in an organism or community that the file does not name
Subsystem of bin33.mdl (vicru93/Community-scale-metabolic-modelling-in-AD), a genome-scale metabolic model of an organism or community that the file does not name. It holds 5 reactions.
The model file names no subsystems; reactions are grouped by the subsystem or pathway that their identifiers have in BiGG, VMH, KEGG or MetaCyc, so a group may be only a fragment of its pathway.

1. 2-octaprenyl-6-methoxyphenol hydroxylase (anaerobic) (rxn09043_c0)
   2-Octaprenyl-6-methoxyphenol + 3 H2O + 2 ATP + NAD → 2-Octaprenyl-6-methoxy-1,4-benzoquinol + NADH + 2 ADP + 2 Phosphate + 3 H+  (cytosol)

2. protoporphyrinogen oxidase (anaerobic) (rxn09180_c0), EC 1.3.3.4
   ProtoporphyrinogenIX + 3 Fumarate → Protoporphyrin + 3 Succinate  (cytosol)

3. S-adenosylmethione:2-demethylmenaquinone methyltransferase (rxn10094_c0)
   S-Adenosyl-L-methionine + 2-Demethylmenaquinone 8 → S-Adenosyl-homocysteine + H+ + Menaquinone 8  (cytosol)

4. 2-Octaprenyl-3-methyl-6-methoxy-1,4-benzoquinol hydroxylase (anaerobic) (rxn09041_c0)
   2-Octaprenyl3-methyl-6-methoxy- 1,4-benzoquinol + 3 H2O + 2 ATP + NAD → NADH + 2 ADP + 2 Phosphate + 3 H+ + 2-Octaprenyl-3-methyl-5-hydroxy-6-methoxy-1,4-benzoquinol  (cytosol)

5. 2-Octaprenylphenol hydroxylase (anaerobic) (rxn09045_c0)
   3 H2O + 2 ATP + NAD + 2-Octaprenylphenol → NADH + 2 ADP + 2 Phosphate + 3 H+ + 2-Octaprenyl-6-hydroxyphenol  (cytosol)